Transport of unknown mechanism in an organism or community that the file does not name
Subsystem of lane821s003043_bin.1.s (franciscozorrilla/soil_auxo), a genome-scale metabolic model of an organism or community that the file does not name. It holds 4 reactions.
The model file names no subsystems; reactions are grouped by the subsystem or pathway that their identifiers have in BiGG, VMH, KEGG or MetaCyc, so a group may be only a fragment of its pathway.

1. 4 Aminobenzoate mitochondrial transport via diffusion
   4-Aminobenzoate [cytosol] <=> 4-Aminobenzoate [extracellular space]

2. Release of biotin across the basolatral membrane
   Biotin [cytosol] <=> Biotin [extracellular space]

3. Transport of (R)-Pantothenate
   (R)-Pantothenate [extracellular space] <=> (R)-Pantothenate [cytosol]

4. Thiamine transprot (passive - red blood cell)
   Thiamin [extracellular space] <=> Thiamin [cytosol]